iCHO2291_ec (LewisLabUCSD/iCHO3K): VALINE, LEUCINE, AND ISOLEUCINE METABOLISM
Organism: an organism or community that the file does not name
39 reactions and 43 genes.

1. L-Isoleucine oxidase (ILEOX), EC 1.4.3.2
   O2 + H2O + L-isoleucine => Ammonium + Hydrogen peroxide + 3-methyl-2-oxopentanoate  (cytoplasm)

2. isoleucine transaminase (ILETA), EC 2.6.1.42
   2-Oxoglutarate + L-isoleucine <=> L-glutamate(1-) + 3-methyl-2-oxopentanoate  (cytoplasm)
   Genes: 100763658

3. leucine transaminase (LEUTA), EC 2.6.1.6
   2-Oxoglutarate + L-leucine <=> L-glutamate(1-) + 4-methyl-2-oxopentanoate  (cytoplasm)
   Genes: 100763658

4. valine transaminase (VALTA), EC 2.6.1.42
   2-Oxoglutarate + L-valine <=> L-glutamate(1-) + 3-methyl-2-oxobutanoate  (cytoplasm)
   Genes: 100763658

5. Methylmalonyl-CoA decarboxylase, peroxisomal (MMCDp), EC 4.1.1.41
   H+ + (S)-methylmalonyl-CoA(5-) => CO2 + Propanoyl-CoA  (peroxisome)
   Genes: 100759191

6. Malonyl-CoA hydrolase (MALCH), EC 3.1.2.20
   H2O + Malonyl-CoA => H+ + CoA + Malonate; propanedioate  (mitochondrion)
   Genes: (100764604) or (100768417)

7. (S)-Methylmalonate semialdehyde:NAD+ oxidoreductase (MMSDH), EC 1.2.1.3
   H2O + NAD(1-) + 2-methyl-3-oxopropanoate <=> 2 H+ + NADH(2-) + Methylmalonate  (cytoplasm)

8. (S)-Methylmalonate semialdehyde:oxygen oxidoreductase (MMSOR), EC 1.2.3.1
   O2 + H2O + 2-methyl-3-oxopropanoate => Hydrogen peroxide + H+ + Methylmalonate  (cytoplasm)
   Genes: (100765484) or (100765774)

9. L-3-aminoisobutyrate transaminase, mitochondrial (3AIBTm), EC 2.6.1.22
   L-glutamate(1-) + 2-methyl-3-oxopropanoate <=> 2-Oxoglutarate + (S)-3-aminoisobutyric acid  (mitochondrion)
   Genes: 100765485

10. isoleucine transaminase, mitochondrial (ILETAm), EC 2.6.1.42
   2-Oxoglutarate + L-isoleucine <=> L-glutamate(1-) + 3-methyl-2-oxopentanoate  (mitochondrion)
   Genes: 100752344

11. 3-Methyl-2-oxopentanoate:lipoamide oxidoreductase(decarboxylating and acceptor-2-methylpropanoylating) (3M2OPLOXRD), EC 1.2.4.4
   H+ + 3-methyl-2-oxopentanoate + lipoamide => CO2 + S-(2-Methylbutanoyl)-dihydrolipoamide  (mitochondrion)
   Genes: 100774277 and 100774234 and 107978331

12. Dihydrolipoyllysine-residue (2-methylpropanoyl)transferase, 2-Methylbutanoyl-CoA forming (DHRT_2mbcoa), EC 2.3.1.168
   CoA + S-(2-Methylbutanoyl)-dihydrolipoamide => 2-methylbutanoyl-CoA(4-) + dihydrolipoamide  (mitochondrion)
   Genes: 100759869

13. acyl-CoA dehydrogenase (2-methylbutanoyl-CoA), mitochondrial (ACOAD10m), EC 1.3.99.12
   FAD + 2-methylbutanoyl-CoA(4-) => 2-methylcrotonoyl-CoA(4-) + FADH2  (mitochondrion)
   Genes: (100766828) or (100774097) or (100763159)

14. 2-Methylprop-2-enoyl-CoA (2-Methylbut-2-enoyl-CoA), mitochondrial (ECOAH9m), EC 4.2.1.17
   H2O + 2-methylcrotonoyl-CoA(4-) <=> (2S,3S)-3-hydroxy-2-methylbutanoyl-CoA(4-)  (mitochondrion)
   Genes: (100754654) or (100757947 and 100758239) or (100754698)

15. 3-hydroxyacyl-CoA dehydrogenase (2-Methylacetoacetyl-CoA), mitochondrial (HACD9m), EC 1.1.1.35
   NAD(1-) + (2S,3S)-3-hydroxy-2-methylbutanoyl-CoA(4-) <=> H+ + NADH(2-) + 2-methylacetoacetyl-CoA(4-)  (mitochondrion)
   Genes: 100757689

16. acetyl-CoA C-acetyltransferase, mitochondrial (ACACT10m), EC 2.3.1.9
   CoA + 2-methylacetoacetyl-CoA(4-) <=> Acetyl-CoA + Propanoyl-CoA  (mitochondrion)
   Genes: (100770936) or (103163371)

17. Propionyl-CoA carboxylase, mitochondrial (PPCOACm), EC 6.4.1.3
   Propanoyl-CoA + ATP(4-) + Bicarbonate => H+ + ADP(3-) + phosphate + (S)-methylmalonyl-CoA(5-)  (mitochondrion)
   Genes: 100759926 and 100765530

18. Methylmalonyl-CoA decarboxylase, mitochondrial (MMCDm), EC 4.1.1.41
   H+ + (S)-methylmalonyl-CoA(5-) => Propanoyl-CoA + CO2  (mitochondrion)
   Genes: 100759191

19. methylmalonyl-CoA epimerase/racemase (MMEm), EC 5.1.99.1
   (R)-methylmalonyl-CoA(5-) <=> (S)-methylmalonyl-CoA(5-)  (mitochondrion)
   Genes: 100763022

20. (S)-Methylmalonyl-CoA hydrolase (MMCH), EC 3.1.2.20
   H2O + (S)-methylmalonyl-CoA(5-) => H+ + CoA + Methylmalonate  (mitochondrion)
   Genes: (100764604) or (100768417)

21. (S)-Methylmalonate semialdehyde:NAD+ oxidoreductase, mitochondrial (MMSDHm), EC 1.2.1.3
   H2O + NAD(1-) + 2-methyl-3-oxopropanoate <=> 2 H+ + NADH(2-) + Methylmalonate  (mitochondrion)
   Genes: (100756509) or (100772225) or (100757658) or (100758951) or (100765516)

22. 3-hydroxyisobutyrate dehydrogenase, mitochondrial (HIBDm), EC 1.1.1.31
   NAD(1-) + 3-Hydroxy-2-methylpropanoate <=> H+ + NADH(2-) + 2-methyl-3-oxopropanoate  (mitochondrion)
   Genes: 100760581

23. methylmalonate-semialdehyde dehydrogenase (MMSAD1m), EC 1.2.1.27
   NAD(1-) + 2-methyl-3-oxopropanoate + CoA => NADH(2-) + Propanoyl-CoA + CO2  (mitochondrion)
   Genes: 100754996

24. malonate-semialdehyde dehydrogenase (acetylating), mitochondrial (MMTSADm), EC 1.2.1.18
   NAD(1-) + 2-methyl-3-oxopropanoate + CoA => H+ + NADH(2-) + (R)-methylmalonyl-CoA(5-)  (mitochondrion)
   Genes: 100754996

25. methylmalonyl-CoA mutase (MMMm), EC 5.4.99.2
   (R)-methylmalonyl-CoA(5-) <=> Succinyl-CoA  (mitochondrion)
   Genes: 100765277

26. 3-oxoacid CoA-transferase (OCOAT1m), EC 2.8.3.5
   acetoacetate + Succinyl-CoA <=> Acetoacetyl-CoA + Succinate  (mitochondrion)
   Genes: (100766113) or (100771204) or (100772647) or (107977136)

27. (R)-3-Amino-2-methylpropanoate:2-oxoglutarate aminotransferase (AIBAKGAT), EC 2.6.1.22
   2-Oxoglutarate + D-3-Amino-isobutanoate <=> L-glutamate(1-) + 2-methyl-3-oxopropanoate  (mitochondrion)
   Genes: 100765485

28. leucine transaminase, mitochondrial (LEUTAm), EC 2.6.1.6
   2-Oxoglutarate + L-leucine <=> L-glutamate(1-) + 4-methyl-2-oxopentanoate  (mitochondrion)
   Genes: 100752344

29. 4-methyl-2-oxopentanoate:[dihydrolipoyllysine-residue (2-methylpropanoyl)transferase] lipoyllysine 2-oxidoreductase (decarboxylating, acceptor-2-methylpropanoylating) EC:1.2.4.4 (MOD_3mhop)
   H+ + 4-methyl-2-oxopentanoate + lipoamide => CO2 + S-(3-Methylbutanoyl)-dihydrolipoamide  (mitochondrion)
   Genes: 100774277 and 100774234 and 107978331

30. Dihydrolipoyllysine-residue (2-methylpropanoyl)transferase, Isovaleryl-CoA forming (DHRT_ivcoa), EC 2.3.1.168
   CoA + S-(3-Methylbutanoyl)-dihydrolipoamide => Isovaleryl-CoA + dihydrolipoamide  (mitochondrion)
   Genes: 100759869

31. acyl-CoA dehydrogenase (isovaleryl-CoA), mitochondrial (ACOAD8m), EC 1.3.8.4
   FAD + Isovaleryl-CoA => FADH2 + 3-methylbut-2-enoyl-CoA(4-); 3-Methylcrotonyl-CoA  (mitochondrion)
   Genes: (100759847) or (100763159)

32. methylcrotonoyl-CoA carboxylase, mitochondrial (MCCCm), EC 6.4.1.4
   ATP(4-) + Bicarbonate + 3-methylbut-2-enoyl-CoA(4-); 3-Methylcrotonyl-CoA => H+ + ADP(3-) + phosphate + trans-3-methylglutaconyl-CoA(5-)  (mitochondrion)
   Genes: 100771229 and 100756739

33. methylglutaconyl-CoA hydratase (reversible), mitochondrial (MGCHrm), EC 4.2.1.18
   H2O + trans-3-methylglutaconyl-CoA(5-) <=> (3S)-3-hydroxy-3-methylglutaryl-CoA(5-)  (mitochondrion)
   Genes: 100774025

34. valine transaminase, mitochondiral (VALTAm), EC 2.6.1.42
   2-Oxoglutarate + L-valine <=> L-glutamate(1-) + 3-methyl-2-oxobutanoate  (mitochondrion)
   Genes: 100752344

35. 3-methyl-2-oxobutanoate dehydrogenase, 2-Methyl-1-hydroxypropyl-ThPP transforming (MOD_2mhop), EC 1.2.4.4
   H+ + 3-methyl-2-oxobutanoate + lipoamide => CO2 + S-(2-Methylpropanoyl)-dihydrolipoamide  (mitochondrion)
   Genes: 100774277 and 100774234 and 107978331

36. Dihydrolipoyllysine-residue (2-methylpropanoyl)transferase, Isovaleryl-CoA forming (DHRT_ibcoa), EC 2.3.1.168
   CoA + S-(2-Methylpropanoyl)-dihydrolipoamide => isobutyryl-CoA(4-) + dihydrolipoamide  (mitochondrion)
   Genes: 100759869

37. acyl-CoA dehydrogenase (isobutyryl-CoA), mitochondrial (ACOAD9m), EC 1.3.99.12
   FAD + isobutyryl-CoA(4-) => FADH2 + Methacrylyl-CoA(4-); 2-Methylprop-2-enoyl-CoA  (mitochondrion)
   Genes: (100751213) or (100766828)

38. 3-hydroxyacyl-CoA dehydratase (3-hydroxyisobutyryl-CoA) (mitochondria) (ECOAH12m), EC 4.2.1.17
   H2O + Methacrylyl-CoA(4-); 2-Methylprop-2-enoyl-CoA <=> (S)-3-hydroxyisobutyryl-CoA(4-)  (mitochondrion)
   Genes: (100754654) or (100757947 and 100758239) or 100754698

39. 3-hydroxyisobutyryl-CoA hydrolase, mitochondrial (3HBCOAHLm), EC 3.1.2.4
   H2O + (S)-3-hydroxyisobutyryl-CoA(4-) => H+ + CoA + 3-Hydroxy-2-methylpropanoate  (mitochondrion)
   Genes: 100759780

Genes: 100765485, 100759780, 100770936, 103163371, 100766828, 100774097, 100763159, 100759847, 100751213, 100754654, 100757947, 100758239, 100754698, 100757689, 100760581, 100763658, 100752344, 100771229, 100756739, 100774025, 100759191, 100763022, 100765277, 100754996, 100766113, 100771204, 100772647, 107977136, 100759926, 100765530, 100774277, 100774234, 107978331, 100764604, 100768417, 100759869, 100756509, 100772225, 100757658, 100758951, 100765516, 100765484, 100765774